A KEGG organism pathway
Organism: Geminocystis sp. NIES-3709 (Prokaryotes > Bacteria > Cyanobacteriota > Geminocystis)
Derived from the reference map by orthology, which does not show that the pathway is active here.

Reaction sequence 1 (genes listed for only part of it)
(1) Geranylgeranyl diphosphate => Prephytoene diphosphate. 2 Geranylgeranyl diphosphate <=> Diphosphate + Prephytoene diphosphate (R02065, EC 2.5.1.32). Catalysed by 15-cis-phytoene synthase: GM3709_530.
(2) Prephytoene diphosphate => 15-cis-Phytoene. Prephytoene diphosphate <=> Diphosphate + 15-cis-Phytoene (R04218, EC 2.5.1.32). Catalysed by 15-cis-phytoene synthase: GM3709_530.
(3) 15-cis-Phytoene => 15,9'-dicis-Phytofluene. 15-cis-Phytoene + Plastoquinone <=> 15,9'-dicis-Phytofluene + Plastoquinol (R09653, EC 1.3.5.5). Catalysed by 15-cis-phytoene desaturase: GM3709_531.
(4) 15,9'-dicis-Phytofluene => 9,15,9'-tricis-zeta-Carotene. 15,9'-dicis-Phytofluene + Plastoquinone <=> 9,15,9'-tricis-zeta-Carotene + Plastoquinol (R09654, EC 1.3.5.5). Catalysed by 15-cis-phytoene desaturase: GM3709_531.
(5) 9,15,9'-tricis-zeta-Carotene <=> 9,9'-dicis-zeta-Carotene (R09655, EC 5.2.1.12). Catalysed by zeta-carotene isomerase: GM3709_518.
(6) 9,9'-dicis-zeta-Carotene => 7,9,9'-tricis-Neurosporene. 9,9'-dicis-zeta-Carotene + Quinone <=> 7,9,9'-tricis-Neurosporene + Hydroquinone (R09656, EC 1.3.5.6). Catalysed by zeta-carotene desaturase: GM3709_2071.
(7) 7,9,9'-tricis-Neurosporene => 7,9,7',9'-tetracis-Lycopene. 7,9,9'-tricis-Neurosporene + Quinone <=> 7,9,7',9'-tetracis-Lycopene + Hydroquinone (R09658, EC 1.3.5.6). Catalysed by zeta-carotene desaturase: GM3709_2071.
(8) 7,9,7',9'-tetracis-Lycopene <=> Lycopene (R07512, EC 5.2.1.13). Catalysed by prolycopene isomerase: GM3709_1160.
(9) From the product of step 2: 15-cis-Phytoene => all-trans-Phytofluene. Reaction R09692. No gene is listed for this step.
(10) all-trans-Phytofluene => all-trans-zeta-Carotene. all-trans-Phytofluene + Acceptor <=> all-trans-zeta-Carotene + Reduced acceptor (R04787, EC 1.3.5.5). Catalysed by 15-cis-phytoene desaturase: GM3709_531.
(11) all-trans-zeta-Carotene => all-trans-Neurosporene. all-trans-zeta-Carotene + Reduced acceptor + Oxygen <=> all-trans-Neurosporene + 2 H2O + Acceptor (R04798, EC 1.3.5.6). Catalysed by zeta-carotene desaturase: GM3709_2071.
(12) all-trans-Neurosporene => Lycopene. all-trans-Neurosporene + Reduced acceptor + Oxygen <=> Lycopene + Acceptor + 2 H2O (R04800, EC 1.3.5.6). Catalysed by zeta-carotene desaturase: GM3709_2071.

Reaction sequence 2
(1) Lycopene <=> gamma-Carotene (R05341, EC 5.5.1.19). Catalysed by lycopene cyclase CruA: GM3709_2152.
(2) gamma-Carotene <=> beta-Carotene (R03824, EC 5.5.1.19). Catalysed by lycopene cyclase CruA: GM3709_2152.
(3) beta-Carotene => beta-Cryptoxanthin. beta-Carotene + 2 Reduced ferredoxin + H+ + Oxygen <=> beta-Cryptoxanthin + 2 Oxidized ferredoxin + H2O (R07558, EC 1.14.13.-). Catalysed by beta-carotene hydroxylase: GM3709_536.
(4) beta-Cryptoxanthin => Zeaxanthin. beta-Cryptoxanthin + 2 Reduced ferredoxin + H+ + Oxygen <=> Zeaxanthin + 2 Oxidized ferredoxin + H2O (R07559, EC 1.14.13.-). Catalysed by beta-carotene hydroxylase: GM3709_536.

Further reactions
beta-Carotene => Echinenone. beta-Carotene + 2 Reduced acceptor + 2 Oxygen <=> Echinenone + 2 Acceptor + 3 H2O (R05345, EC 1.14.99.63). Catalysed by beta-carotene/zeaxanthin 4-ketolase: GM3709_2452.
Echinenone => Canthaxanthin. Echinenone + 2 Reduced acceptor + 2 Oxygen <=> Canthaxanthin + 2 Acceptor + 3 H2O (R07563, EC 1.14.99.63). Catalysed by beta-carotene/zeaxanthin 4-ketolase: GM3709_2452.
Prephytoene diphosphate => 15-cis-Phytoene. Prephytoene diphosphate <=> all-trans-Phytoene + Diphosphate (R07270, EC 2.5.1.32). Catalysed by 15-cis-phytoene synthase: GM3709_530.
15-cis-Phytoene => all-trans-Phytofluene. all-trans-Phytoene + Acceptor <=> all-trans-Phytofluene + Reduced acceptor (R04786, EC 1.3.5.5). Catalysed by 15-cis-phytoene desaturase: GM3709_531.
gamma-Carotene => Chlorobactene. gamma-Carotene + 2 Acceptor <=> Chlorobactene + 2 Reduced acceptor (R07541, EC 1.3.99.39). Catalysed by carotenoid phi-ring synthase / carotenoid chi-ring synthase: GM3709_215.
(2'S)-Deoxymyxol 2'-alpha-L-fucoside <=> (3R,2'S)-Myxol 2'-alpha-L-fucoside (R07556, EC 1.14.13.-). Catalysed by beta-carotene hydroxylase: GM3709_536.
(3R,2'S)-Myxol 2'-alpha-L-fucoside => (3S,2'S)-4-Ketomyxol 2'-alpha-L-fucoside. (3R,2'S)-Myxol 2'-alpha-L-fucoside + 2 Reduced acceptor + 2 Oxygen <=> (3S,2'S)-4-Ketomyxol 2'-alpha-L-fucoside + 2 Acceptor + 3 H2O (R07557, EC 1.14.99.64). Catalysed by beta-carotene/zeaxanthin 4-ketolase: GM3709_2452.
(2'S)-Deoxymyxol 2'-(2,4-di-O-methyl-alpha-L-fucoside) <=> (3R,2'S)-Myxol 2'-(2,4-di-O-methyl-alpha-L-fucoside) (R07554, EC 1.14.13.-). Catalysed by beta-carotene hydroxylase: GM3709_536.
beta-Carotene => beta-Isorenieratene. beta-Carotene + 2 Acceptor <=> beta-Isorenieratene + 2 Reduced acceptor (R07857, EC 1.3.99.39). Catalysed by carotenoid phi-ring synthase / carotenoid chi-ring synthase: GM3709_215.
beta-Isorenieratene => Isorenieratene. beta-Isorenieratene + 2 Acceptor <=> Isorenieratene + 2 Reduced acceptor (R07858, EC 1.3.99.39). Catalysed by carotenoid phi-ring synthase / carotenoid chi-ring synthase: GM3709_215.
Echinenone => 3'-Hydroxyechinenone. Echinenone + 2 Reduced ferredoxin + H+ + Oxygen <=> 3'-Hydroxyechinenone + 2 Oxidized ferredoxin + H2O (R07561, EC 1.14.13.-). Catalysed by beta-carotene hydroxylase: GM3709_536.
3'-Hydroxyechinenone => Phoenicoxanthin. 3'-Hydroxyechinenone + 2 Reduced acceptor + 2 Oxygen <=> Phoenicoxanthin + 2 Acceptor + 3 H2O (R07566, EC 1.14.99.64). Catalysed by beta-carotene/zeaxanthin 4-ketolase: GM3709_2452.
Adonixanthin => Astaxanthin. Adonixanthin + 2 Reduced acceptor + 2 Oxygen <=> Astaxanthin + 2 Acceptor + 3 H2O (R07573, EC 1.14.99.64). Catalysed by beta-carotene/zeaxanthin 4-ketolase: GM3709_2452.
3-Hydroxyechinenone => Phoenicoxanthin. 3-Hydroxyechinenone + 2 Reduced acceptor + 2 Oxygen <=> Phoenicoxanthin + 2 Acceptor + 3 H2O (R07567, EC 1.14.99.63). Catalysed by beta-carotene/zeaxanthin 4-ketolase: GM3709_2452.
Zeaxanthin => Adonixanthin. Zeaxanthin + 2 Reduced acceptor + 2 Oxygen <=> Adonixanthin + 2 Acceptor + 3 H2O (R07571, EC 1.14.99.64). Catalysed by beta-carotene/zeaxanthin 4-ketolase: GM3709_2452.
beta-Cryptoxanthin => 3'-Hydroxyechinenone. beta-Cryptoxanthin + 2 Reduced acceptor + 2 Oxygen <=> 3'-Hydroxyechinenone + 2 Acceptor + 3 H2O (R07564, EC 1.14.99.63). Catalysed by beta-carotene/zeaxanthin 4-ketolase: GM3709_2452.
beta-Cryptoxanthin => 3-Hydroxyechinenone. beta-Cryptoxanthin + 2 Reduced acceptor + 2 Oxygen <=> 3-Hydroxyechinenone + 2 Acceptor + 3 H2O (R07565, EC 1.14.99.64). Catalysed by beta-carotene/zeaxanthin 4-ketolase: GM3709_2452.

Name of this pathway: Carotenoid biosynthesis - Geminocystis sp. NIES-3709
KEGG pathway gen00906
Class: Metabolism > Metabolism of terpenoids and polyketides

Modules complete in this genome
Lycopene biosynthesis, geranylgeranyl-PP => lycopene (M00097)
Zeaxanthin biosynthesis, lycopene => beta-carotene => zeaxanthin (M01045)
